One subsystem of output_orthofinder_from_ec042 (PaulineGHG/aucomana), a genome-scale metabolic model of an organism or community that the file does not name: 4 reactions and 2 genes.

1. bifunctional FolC protein [includes: folylpolyglutamate synthase; dihydrofolate synthase]
   ATP + a tetrahydrofolate + L-glutamate => a tetrahydrofolate + ADP + phosphate  (cytosol)
   Genes: UTI89_C2600

2. serine hydroxymethyltransferase
   L-serine + a tetrahydrofolate <=> a 5,10-methylenetetrahydrofolate + glycine + H2O  (cytosol)
   Genes: UTI89_C2870

3. bifunctional FolC protein [includes: folylpolyglutamate synthase; dihydrofolate synthase]
   a 5,10-methylenetetrahydrofolate + L-glutamate + ATP => a 5,10-methylenetetrahydrofolate + ADP + phosphate  (cytosol)
   Genes: UTI89_C2600

4. bifunctional FolC protein [includes: folylpolyglutamate synthase; dihydrofolate synthase]
   an N10-formyltetrahydrofolate + L-glutamate + ATP => an N10-formyltetrahydrofolate + ADP + phosphate  (cytosol)
   Genes: UTI89_C2600

Subsystem: folate polyglutamylation